filtered-Reactions.tbl (DriesClose/Validation-PaRMMoSaHN): glycolysis III (from glucose)
Organism: an organism or community that the file does not name
38 reactions and 13 genes.

reaction | equation | compartment | EC | gene rule | PMID
rxn00459_c0: 2-phospho-D-glycerate hydro-lyase (phosphoenolpyruvate-forming) | 2-Phospho-D-glycerate <=> H2O + Phosphoenolpyruvate | cytosol | 4.2.1.11 | OCPOBL_03835 | -
rxn00148_c0: ATP:pyruvate 2-O-phosphotransferase | H+ + ADP + Phosphoenolpyruvate => Pyruvate + ATP | cytosol | 2.7.1.40 | OCPOBL_28815 | -
rxn00304_c0: GTP:pyruvate 2-O-phosphotransferase | H+ + Phosphoenolpyruvate + GDP => Pyruvate + GTP | cytosol | 2.7.1.40 | OCPOBL_28815 | -
rxn00411_c0: CTP:pyruvate 2-O-phosphotransferase | H+ + Phosphoenolpyruvate + CDP => Pyruvate + CTP | cytosol | 2.7.1.40 | OCPOBL_28815 | -
rxn00554_c0: CTP:D-fructose-6-phosphate 1-phosphotransferase | CTP + D-fructose-6-phosphate => H+ + CDP + D-fructose-1,6-bisphosphate | cytosol | 2.7.1.11 | OCPOBL_20370 or OCPOBL_22900 | -
rxn00786_c0: D-fructose-1,6-bisphosphate D-glyceraldehyde-3-phosphate-lyase (glycerone-phosphate-forming) | D-fructose-1,6-bisphosphate <=> Glycerone-phosphate + Glyceraldehyde3-phosphate | cytosol | 4.1.2.13, 4.1.2.7 | OCPOBL_10280 or OCPOBL_11125 | -
rxn00747_c0: D-glyceraldehyde-3-phosphate aldose-ketose-isomerase | Glyceraldehyde3-phosphate <=> Glycerone-phosphate | cytosol | 5.3.1.1 | OCPOBL_03765 | -
rxn01334_c0: Sedoheptulose 1,7-bisphosphate D-glyceraldehyde-3-phosphate-lyase | Sedoheptulose 1,7-bisphosphate <=> Glycerone-phosphate + D-Erythrose4-phosphate | cytosol | 4.1.2.13, 4.1.2.7 | OCPOBL_10280 or OCPOBL_11125 | -
rxn01870_c0: D-Fructose 1-phosphate D-glyceraldehyde-3-phosphate-lyase | D-fructose-1-phosphate <=> Glycerone-phosphate + D-Glyceraldehyde | cytosol | 4.1.2.13, 4.1.2.7 | OCPOBL_10280 or OCPOBL_11125 | -
rxn15116_c0: beta-D-fructose-1,6-bisphosphate D-glyceraldehyde-3-phosphate-lyase (glycerone-phosphate-forming) | 1,6-di-O-phosphonato-beta-D-fructofuranose <=> Glycerone-phosphate + Glyceraldehyde3-phosphate | cytosol | 4.1.2.13, 4.1.2.7 | OCPOBL_10280 or OCPOBL_11125 | -
rxn00781_c0: D-Glyceraldehyde-3-phosphate:NAD+ oxidoreductase(phosphorylating) | Phosphate + NAD + Glyceraldehyde3-phosphate <=> H+ + NADH + 1,3-Bisphospho-D-glycerate | cytosol | 1.2.1.12 | OCPOBL_03755 | -
rxn01100_c0: ATP:3-phospho-D-glycerate 1-phosphotransferase | ATP + 3-Phosphoglycerate <=> ADP + 1,3-Bisphospho-D-glycerate | cytosol | 2.7.2.3 | OCPOBL_03760 | -
rxn01346_c0: CTP:Sedoheptulose 7-phosphate 1-phosphotransferase | CTP + Sedoheptulose7-phosphate => H+ + CDP + Sedoheptulose 1,7-bisphosphate | cytosol | 2.7.1.11 | OCPOBL_20370 or OCPOBL_22900 | -
rxn02315_c0: CTP:D-Tagatose 6-phosphate 1-phosphotransferase | CTP + D-Tagatose 6-phosphate => H+ + CDP + D-Tagatose 1,6-biphosphate | cytosol | 2.7.1.11 | OCPOBL_20370 or OCPOBL_22900 | -
rxn15063_c0: CTP:D-fructose-6-phosphate 1-phosphotransferase | CTP + 6-O-phosphonato-beta-D-fructofuranose => H+ + CDP + 1,6-di-O-phosphonato-beta-D-fructofuranose | cytosol | 2.7.1.11 | OCPOBL_20370 or OCPOBL_22900 | -
rxn00460_c0: UTP:pyruvate 2-O-phosphotransferase | H+ + UDP + Phosphoenolpyruvate => Pyruvate + UTP | cytosol | 2.7.1.40 | OCPOBL_28815 | -
rxn00556_c0: UTP:D-fructose-6-phosphate 1-phosphotransferase | UTP + D-fructose-6-phosphate => H+ + UDP + D-fructose-1,6-bisphosphate | cytosol | 2.7.1.11 | OCPOBL_20370 or OCPOBL_22900 | -
rxn01347_c0: UTP:Sedoheptulose 7-phosphate 1-phosphotransferase | UTP + Sedoheptulose7-phosphate => H+ + UDP + Sedoheptulose 1,7-bisphosphate | cytosol | 2.7.1.11 | OCPOBL_20370 or OCPOBL_22900 | -
rxn02316_c0: UTP:D-Tagatose 6-phosphate 1-phosphotransferase | UTP + D-Tagatose 6-phosphate => H+ + UDP + D-Tagatose 1,6-biphosphate | cytosol | 2.7.1.11 | OCPOBL_20370 or OCPOBL_22900 | -
rxn15065_c0: UTP:D-fructose-6-phosphate 1-phosphotransferase | UTP + 6-O-phosphonato-beta-D-fructofuranose => H+ + UDP + 1,6-di-O-phosphonato-beta-D-fructofuranose | cytosol | 2.7.1.11 | OCPOBL_20370 or OCPOBL_22900 | -
rxn00517_c0: ITP:pyruvate 2-O-phosphotransferase | H+ + Phosphoenolpyruvate + IDP => Pyruvate + ITP | cytosol | 2.7.1.40 | OCPOBL_28815 | -
rxn00557_c0: ITP:D-fructose-6-phosphate 1-phosphotransferase | ITP + D-fructose-6-phosphate => H+ + IDP + D-fructose-1,6-bisphosphate | cytosol | 2.7.1.11 | OCPOBL_20370 or OCPOBL_22900 | -
rxn01348_c0: ITP:Sedoheptulose 7-phosphate 1-phosphotransferase | ITP + Sedoheptulose7-phosphate => H+ + IDP + Sedoheptulose 1,7-bisphosphate | cytosol | 2.7.1.11 | OCPOBL_20370 or OCPOBL_22900 | -
rxn02317_c0: ITP:D-Tagatose 6-phosphate 1-phosphotransferase | ITP + D-Tagatose 6-phosphate => H+ + IDP + D-Tagatose 1,6-biphosphate | cytosol | 2.7.1.11 | OCPOBL_20370 or OCPOBL_22900 | -
rxn15066_c0: ITP:D-fructose-6-phosphate 1-phosphotransferase | ITP + 6-O-phosphonato-beta-D-fructofuranose => H+ + IDP + 1,6-di-O-phosphonato-beta-D-fructofuranose | cytosol | 2.7.1.11 | OCPOBL_20370 or OCPOBL_22900 | -
rxn00840_c0: dATP:pyruvate 2-O-phosphotransferase | H+ + Phosphoenolpyruvate + dADP => Pyruvate + dATP | cytosol | 2.7.1.40 | OCPOBL_28815 | -
rxn01354_c0: dGTP:pyruvate 2-O-phosphotransferase | H+ + Phosphoenolpyruvate + dGDP => Pyruvate + dGTP | cytosol | 2.7.1.40 | OCPOBL_28815 | -
rxn01667_c0: NTP:pyruvate O2-phosphotransferase | H+ + Phosphoenolpyruvate + NDP => Pyruvate + NTP | cytosol | 2.7.1.40 | OCPOBL_28815 | -
rxn00558_c0: D-glucose-6-phosphate aldose-ketose-isomerase | D-glucose-6-phosphate <=> D-fructose-6-phosphate | cytosol | 5.3.1.9 | OCPOBL_16605 or OCPOBL_20340 | -
rxn00545_c0: ATP:D-fructose-6-phosphate 1-phosphotransferase | ATP + D-fructose-6-phosphate => H+ + ADP + D-fructose-1,6-bisphosphate | cytosol | 2.7.1.11 | OCPOBL_20370 or OCPOBL_22900 | -
rxn02380_c0: beta-D-Glucose 6-phosphate ketol-isomerase | beta-D-Glucose 6-phosphate <=> D-fructose-6-phosphate | cytosol | 5.3.1.9 | OCPOBL_16605 or OCPOBL_20340 | -
rxn01106_c0: 2-Phospho-D-glycerate 2,3-phosphomutase | 2-Phospho-D-glycerate <=> 3-Phosphoglycerate | cytosol | 5.4.2.12 | OCPOBL_03795 | -
rxn01343_c0: ATP:Sedoheptulose 7-phosphate 1-phosphotransferase | ATP + Sedoheptulose7-phosphate => H+ + ADP + Sedoheptulose 1,7-bisphosphate | cytosol | 2.7.1.11 | OCPOBL_20370 or OCPOBL_22900 | -
rxn01977_c0: alpha-D-Glucose 6-phosphate ketol-isomerase | D-glucose-6-phosphate <=> beta-D-Glucose 6-phosphate | cytosol | 5.3.1.9 | OCPOBL_16605 or OCPOBL_20340 | -
rxn02314_c0: ATP:D-tagatose-6-phosphate 1-phosphotransferase | ATP + D-Tagatose 6-phosphate => H+ + ADP + D-Tagatose 1,6-biphosphate | cytosol | 2.7.1.11 | OCPOBL_17685 or OCPOBL_20370 or OCPOBL_22900 | -
rxn02936_c0: 3-Phospho-D-erythronate hydro-lyase | 3-Phospho-D-erythronate <=> H2O + Phosphoenol-4-deoxy-3-tetrulosonate | cytosol | 4.2.1.11 | OCPOBL_03835 | -
rxn15364_c0: alpha-D-Glucose 6-phosphate ketol-isomerase | 6-O-phosphonato-alpha-D-glucopyranose <=> 6-O-phosphonato-beta-D-fructofuranose | cytosol | 5.3.1.9 | OCPOBL_16605 or OCPOBL_20340 | -
rxn15493_c0: ATP:D-fructose-6-phosphate 1-phosphotransferase | ATP + 6-O-phosphonato-beta-D-fructofuranose => H+ + ADP + 1,6-di-O-phosphonato-beta-D-fructofuranose | cytosol | 2.7.1.11 | OCPOBL_20370 or OCPOBL_22900 | -

Genes: OCPOBL_28815, OCPOBL_03835, OCPOBL_20370, OCPOBL_22900, OCPOBL_16605, OCPOBL_20340, OCPOBL_03765, OCPOBL_03755, OCPOBL_10280, OCPOBL_11125, OCPOBL_03760, OCPOBL_03795, OCPOBL_17685